77095.0 (lanl/friendlyNets): Glycerophospholipid metabolism
Organism: Segatella bryantii
3 reactions and 2 genes.
The model file names no subsystems; reactions are grouped by the subsystem or pathway that their identifiers have in BiGG, VMH, KEGG or MetaCyc, so a group may be only a fragment of its pathway.

1. sn-Glycerol-3-phosphate:NADP+ 2-oxidoreductase (rxn00612_c0), EC 1.1.1.94
   NADP + Glycerol-3-phosphate <-> NADPH + H+ + Glycerone-phosphate  (cytosol)
   Genes: UKK75745.1

2. sn-Glycerol-3-phosphate:NAD+ 2-oxidoreductase (rxn00611_c0), EC 1.1.1.8, 1.1.1.94
   NAD + Glycerol-3-phosphate <-> NADH + H+ + Glycerone-phosphate  (cytosol)
   Genes: UKK75745.1

3. CTP:sn-glycerol-3-phosphate cytidylyltransferase (rxn00621_c0), EC 2.7.7.39
   CTP + Glycerol-3-phosphate -> CDPglycerol + PPi  (cytosol)
   Genes: UKK74878.1

Genes: UKK75745.1, UKK74878.1